One subsystem of iEC042_1314 (pascalaldo/bigg_models_data), a genome-scale metabolic model of an organism or community that the file does not name: 14 reactions and 21 genes.
The model file names no subsystems; reactions are grouped by the subsystem or pathway that their identifiers have in BiGG, VMH, KEGG or MetaCyc, so a group may be only a fragment of its pathway.

reaction | equation | compartment | EC | gene rule | PMID
fumarate reductase | 2-Demethylmenaquinol 8 + Fumarate => 2-Demethylmenaquinone 8 + Succinate | cytosol | 1.3.99.1 | EC042_4627 and EC042_4628 and EC042_4629 and EC042_4630 | -
succinyl-CoA synthetase (ADP-forming) | ATP + CoA + Succinate <=> ADP + Phosphate + Succinyl-CoA | cytosol | 6.2.1.5 | EC042_0745 and EC042_0746 | -
fumarase | Fumarate + H2O <=> L-Malate | cytosol | 4.2.1.2 | EC042_1780 or EC042_1779 | -
malate dehydrogenase | L-Malate + NAD+ <=> H+ + NADH + Oxaloacetate | cytosol | 1.1.1.299, 1.1.1.37 | EC042_3521 | -
citrate synthase | Acetyl-CoA + H2O + Oxaloacetate => Citrate + CoA + H+ | cytosol | 2.3.3.1, 2.3.3.16, 2.3.3.3 | EC042_0737 | -
aconitase (half-reaction A, Citrate hydro-lyase) | Citrate <=> cis-Aconitate + H2O | cytosol | 4.2.1.3 | EC042_0117 or EC042_1401 | -
aconitase (half-reaction B, Isocitrate hydro-lyase) | cis-Aconitate + H2O <=> Isocitrate | cytosol | 4.2.1.3 | EC042_0117 or EC042_1401 | -
isocitrate dehydrogenase (NADP) | Isocitrate + NADP+ <=> 2-Oxoglutarate + CO2 + NADPH | cytosol | 1.1.1.42 | EC042_1207 | -
2-Oxogluterate dehydrogenase | 2-Oxoglutarate + CoA + NAD+ => CO2 + NADH + Succinyl-CoA | cytosol | 1.2.1.52, 1.2.4.2, 1.8.1.4 | EC042_0115 and EC042_0743 and EC042_0744 | -
Citrate lyase | Citrate => Acetate + Oxaloacetate | cytosol | 4.1.3.6 | (EC042_0652 and EC042_0653 and EC042_0653A) and EC042_0651 | -
malate oxidase | L-Malate + O2 <=> Hydrogen peroxide + Oxaloacetate | cytosol | 1.1.5.4 | - | -
Malate dehydrogenase (ubiquinone 8 as acceptor) | L-Malate + Ubiquinone-8 => Oxaloacetate + Ubiquinol-8 | cytosol | - | EC042_2451 | -
Malate dehydrogenase (menaquinone 8 as acceptor) | L-Malate + Menaquinone 8 => Menaquinol 8 + Oxaloacetate | cytosol | - | EC042_2451 | -
fumarate reductase | Fumarate + Menaquinol 8 => Menaquinone 8 + Succinate | cytosol | - | EC042_4627 and EC042_4628 and EC042_4629 and EC042_4630 | -

Genes: EC042_0117, EC042_1401, EC042_0115, EC042_0743, EC042_0744, EC042_0652, EC042_0653, EC042_0653A, EC042_0651, EC042_0737, EC042_4627, EC042_4628, EC042_4629, EC042_4630, EC042_1780, EC042_1779, EC042_1207, EC042_3521, EC042_2451, EC042_0745, EC042_0746

Subsystem: Citric Acid Cycle